Valine, leucine and isoleucine degradation in Hungatella hathewayi DSM 13479
Subsystem of . (ModelSEED/MicrobiomeNotebooks), a genome-scale metabolic model of Hungatella hathewayi DSM 13479. It holds 5 reactions and 4 genes.
The model file names no subsystems; reactions are grouped by the subsystem or pathway that their identifiers have in BiGG, VMH, KEGG or MetaCyc, so a group may be only a fragment of its pathway.

1. Propanoyl-CoA:carbon-dioxide ligase (ADP-forming) (rxn01355_c0), EC 6.4.1.3
   ATP + Propionyl-CoA + H2CO3 -> ADP + Phosphate + H+ + D-methylmalonyl-CoA  (cytosol)
   Genes: AJJCMD_20590 or AJJCMD_28620

2. L-Isoleucine:2-oxoglutarate aminotransferase (rxn01575_c0), EC 2.6.1.42
   2-Oxoglutarate + L-Isoleucine <-> L-Glutamate + 3MOP  (cytosol)
   Genes: AJJCMD_13105

3. L-Valine:2-oxoglutarate aminotransferase (rxn00903_c0), EC 2.6.1.42, 2.6.1.6
   2-Oxoglutarate + L-Valine <-> L-Glutamate + 3-Methyl-2-oxobutanoate  (cytosol)
   Genes: AJJCMD_13105

4. L-Leucine:2-oxoglutarate aminotransferase (rxn00806_c0), EC 2.6.1.42, 2.6.1.6, 2.6.1.67
   2-Oxoglutarate + L-Leucine <-> L-Glutamate + 4MOP  (cytosol)
   Genes: AJJCMD_13105

5. acetyl-CoA:propanoyl-CoA 2-C-acetyltransferase (rxn00676_c0), EC 2.3.1.16, 2.3.1.9
   Acetyl-CoA + Propionyl-CoA <-> CoA + 2-Methylacetoacetyl-CoA  (cytosol)
   Genes: AJJCMD_27420